Fatty Acid Degradation in an organism or community that the file does not name
Subsystem of Psychrobacter_sp_S10_bc08_testmultiplegenomes (TheMEMOLab/SalmonMicrobialGenomeAtlas_SMGA), a genome-scale metabolic model of an organism or community that the file does not name. It holds 12 reactions and 20 genes.
The model file names no subsystems; reactions are grouped by the subsystem or pathway that their identifiers have in BiGG, VMH, KEGG or MetaCyc, so a group may be only a fragment of its pathway.

1. Acetyl CoA acetyl CoA C acetyltransferase, EC 2.3.1.9
   2 Acetyl-CoA => CoA + Acetoacetyl-CoA  (cytosol)
   Genes: (Psychrobacter_sp._S10_bc08__testmultiplegenomes.RAST.CDS.483 or Psychrobacter_sp._S10_bc08__testmultiplegenomes.RAST.CDS.2382 or Psychrobacter_sp._S10_bc08__testmultiplegenomes.RAST.CDS.1931) or (Psychrobacter_sp._S10_bc08__testmultiplegenomes.RAST.CDS.1931 or Psychrobacter_sp._S10_bc08__testmultiplegenomes.RAST.CDS.1094 or Psychrobacter_sp._S10_bc08__testmultiplegenomes.RAST.CDS.483 or Psychrobacter_sp._S10_bc08__testmultiplegenomes.RAST.CDS.2630)

2. S 3 Hydroxybutanoyl CoA NAD plus oxidoreductase, EC 1.1.1.211, 1.1.1.35
   NAD+ + (S)-3-Hydroxybutanoyl-CoA <=> H+ + NADH + Acetoacetyl-CoA  (cytosol)
   Genes: (Psychrobacter_sp._S10_bc08__testmultiplegenomes.RAST.CDS.1932 or Psychrobacter_sp._S10_bc08__testmultiplegenomes.RAST.CDS.1093 or Psychrobacter_sp._S10_bc08__testmultiplegenomes.RAST.CDS.2383) or (Psychrobacter_sp._S10_bc08__testmultiplegenomes.RAST.CDS.2383 or Psychrobacter_sp._S10_bc08__testmultiplegenomes.RAST.CDS.355 or Psychrobacter_sp._S10_bc08__testmultiplegenomes.RAST.CDS.806 or Psychrobacter_sp._S10_bc08__testmultiplegenomes.RAST.CDS.2680 or Psychrobacter_sp._S10_bc08__testmultiplegenomes.RAST.CDS.1093 or Psychrobacter_sp._S10_bc08__testmultiplegenomes.RAST.CDS.1794)

3. Palmitoyl CoA oxygen 2 oxidoreductase, EC 1.3.3.6, 1.3.8.9, 1.3.99.-
   H+ + FAD + Palmitoyl-CoA (n-C16:0CoA) <=> FADH2 + Trans-Hexadec-2-enoyl-CoA  (cytosol)
   Genes: Psychrobacter_sp._S10_bc08__testmultiplegenomes.RAST.CDS.639 or Psychrobacter_sp._S10_bc08__testmultiplegenomes.RAST.CDS.1208 or Psychrobacter_sp._S10_bc08__testmultiplegenomes.RAST.CDS.1930 or Psychrobacter_sp._S10_bc08__testmultiplegenomes.RAST.CDS.2385 or Psychrobacter_sp._S10_bc08__testmultiplegenomes.RAST.CDS.2478

4. Glutaryl CoA acceptor 2 3 oxidoreductase decarboxylating, EC 1.3.99.7
   H+ + FAD + Glutaryl-CoA mitochondria => CO2 + FADH2 + Crotonoyl-CoA  (cytosol)
   Genes: (Psychrobacter_sp._S10_bc08__testmultiplegenomes.RAST.CDS.1930 or Psychrobacter_sp._S10_bc08__testmultiplegenomes.RAST.CDS.2385 or Psychrobacter_sp._S10_bc08__testmultiplegenomes.RAST.CDS.2478 or Psychrobacter_sp._S10_bc08__testmultiplegenomes.RAST.CDS.1208 or Psychrobacter_sp._S10_bc08__testmultiplegenomes.RAST.CDS.639) or Psychrobacter_sp._S10_bc08__testmultiplegenomes.RAST.CDS.1864

5. Butanoyl CoA oxygen 2 oxidoreductase, EC 1.3.3.6, 1.3.8.1, 1.3.99.-
   FADH2 + Crotonoyl-CoA => H+ + FAD + Butanoyl-CoA  (cytosol)
   Genes: (Psychrobacter_sp._S10_bc08__testmultiplegenomes.RAST.CDS.2478 or Psychrobacter_sp._S10_bc08__testmultiplegenomes.RAST.CDS.1930 or Psychrobacter_sp._S10_bc08__testmultiplegenomes.RAST.CDS.2385 or Psychrobacter_sp._S10_bc08__testmultiplegenomes.RAST.CDS.639 or Psychrobacter_sp._S10_bc08__testmultiplegenomes.RAST.CDS.1208) or Psychrobacter_sp._S10_bc08__testmultiplegenomes.RAST.CDS.2151

6. S 3 Hydroxybutanoyl CoA hydro lyase, EC 4.2.1.-, 4.2.1.17, 4.2.1.55
   (S)-3-Hydroxybutanoyl-CoA => H2O + Crotonoyl-CoA  (cytosol)
   Genes: (Psychrobacter_sp._S10_bc08__testmultiplegenomes.RAST.CDS.355 or Psychrobacter_sp._S10_bc08__testmultiplegenomes.RAST.CDS.2383 or Psychrobacter_sp._S10_bc08__testmultiplegenomes.RAST.CDS.2680 or Psychrobacter_sp._S10_bc08__testmultiplegenomes.RAST.CDS.1093 or Psychrobacter_sp._S10_bc08__testmultiplegenomes.RAST.CDS.806 or Psychrobacter_sp._S10_bc08__testmultiplegenomes.RAST.CDS.1794) or Psychrobacter_sp._S10_bc08__testmultiplegenomes.RAST.CDS.2078

7. S 3 Hydroxybutanoyl CoA 3 epimerase, EC 5.1.2.3
   (S)-3-Hydroxybutanoyl-CoA <=> 3hbcoa_R  (cytosol)
   Genes: Psychrobacter_sp._S10_bc08__testmultiplegenomes.RAST.CDS.1932 or Psychrobacter_sp._S10_bc08__testmultiplegenomes.RAST.CDS.1093

8. Octanoyl CoA oxygen 2 oxidoreductase, EC 1.3.3.6, 1.3.99.-, 1.3.99.13
   H+ + FAD + Octanoyl-CoA (n-C8:0CoA) <=> FADH2 + Trans-Oct-2-enoyl-CoA  (cytosol)
   Genes: Psychrobacter_sp._S10_bc08__testmultiplegenomes.RAST.CDS.1930 or Psychrobacter_sp._S10_bc08__testmultiplegenomes.RAST.CDS.2385 or Psychrobacter_sp._S10_bc08__testmultiplegenomes.RAST.CDS.2478 or Psychrobacter_sp._S10_bc08__testmultiplegenomes.RAST.CDS.639 or Psychrobacter_sp._S10_bc08__testmultiplegenomes.RAST.CDS.1208

9. Lauroyl CoA acceptor 2 3 oxidoreductase, EC 1.3.3.6, 1.3.99.-, 1.3.99.13
   H+ + FAD + Dodecanoyl-CoA (n-C12:0CoA) <=> FADH2 + Trans-Dodec-2-enoyl-CoA  (cytosol)
   Genes: Psychrobacter_sp._S10_bc08__testmultiplegenomes.RAST.CDS.2478 or Psychrobacter_sp._S10_bc08__testmultiplegenomes.RAST.CDS.1930 or Psychrobacter_sp._S10_bc08__testmultiplegenomes.RAST.CDS.2385 or Psychrobacter_sp._S10_bc08__testmultiplegenomes.RAST.CDS.639 or Psychrobacter_sp._S10_bc08__testmultiplegenomes.RAST.CDS.1208

10. Tetradecanoyl CoA acceptor 2 3 oxidoreductase, EC 1.3.3.6, 1.3.99.-, 1.3.99.13
   H+ + FAD + Tetradecanoyl-CoA (n-C14:0CoA) <=> FADH2 + Trans-Tetradec-2-enoyl-CoA  (cytosol)
   Genes: Psychrobacter_sp._S10_bc08__testmultiplegenomes.RAST.CDS.639 or Psychrobacter_sp._S10_bc08__testmultiplegenomes.RAST.CDS.1208 or Psychrobacter_sp._S10_bc08__testmultiplegenomes.RAST.CDS.2385 or Psychrobacter_sp._S10_bc08__testmultiplegenomes.RAST.CDS.1930 or Psychrobacter_sp._S10_bc08__testmultiplegenomes.RAST.CDS.2478

11. Hexanoyl CoA acceptor 2 3 oxidoreductase, EC 1.3.3.6, 1.3.8.1, 1.3.99.-
   H+ + FAD + Hexanoyl-CoA (n-C6:0CoA) <=> FADH2 + Trans-Hex-2-enoyl-CoA  (cytosol)
   Genes: (Psychrobacter_sp._S10_bc08__testmultiplegenomes.RAST.CDS.1208 or Psychrobacter_sp._S10_bc08__testmultiplegenomes.RAST.CDS.639 or Psychrobacter_sp._S10_bc08__testmultiplegenomes.RAST.CDS.1930 or Psychrobacter_sp._S10_bc08__testmultiplegenomes.RAST.CDS.2385 or Psychrobacter_sp._S10_bc08__testmultiplegenomes.RAST.CDS.2478) or Psychrobacter_sp._S10_bc08__testmultiplegenomes.RAST.CDS.2151

12. Decanoyl CoA acceptor 2 3 oxidoreductase, EC 1.3.3.6, 1.3.99.-, 1.3.99.13
   H+ + FAD + Decanoyl-CoA (n-C10:0CoA) <=> FADH2 + Trans-Dec-2-enoyl-CoA  (cytosol)
   Genes: Psychrobacter_sp._S10_bc08__testmultiplegenomes.RAST.CDS.639 or Psychrobacter_sp._S10_bc08__testmultiplegenomes.RAST.CDS.1208 or Psychrobacter_sp._S10_bc08__testmultiplegenomes.RAST.CDS.2385 or Psychrobacter_sp._S10_bc08__testmultiplegenomes.RAST.CDS.1930 or Psychrobacter_sp._S10_bc08__testmultiplegenomes.RAST.CDS.2478